# Biosynthesis of cofactors - Haemophilus influenzae F3047 (nontypeable)
KEGG pathway hil01240
Organism: Haemophilus influenzae F3047 (nontypeable) (Prokaryotes > Bacteria > other Gammaproteobacteria > Haemophilus)
Projected from a reference pathway through KEGG orthologs, so not all of it need apply to this organism.
Class: Pathway map

[Pimeloyl-ACP biosynthesis, BioC-BioH pathway, malonyl-ACP => pimeloyl-ACP (module M00572, complete in this genome)]
Step 1: Malonyl-[acyl-carrier protein] => Malonyl-[acp] methyl ester. S-Adenosyl-L-methionine + Malonyl-[acyl-carrier protein] <=> S-Adenosyl-L-homocysteine + Malonyl-[acp] methyl ester (R09543, EC 2.1.1.197). Catalysed by malonyl-CoA O-methyltransferase: HICON_16270.
Step 2: Malonyl-[acp] methyl ester => 3-Ketoglutaryl-[acp] methyl ester. Malonyl-[acp] methyl ester + Malonyl-[acyl-carrier protein] <=> 3-Ketoglutaryl-[acp] methyl ester + CO2 + Acyl-carrier protein (R10115, EC 2.3.1.41). Catalysed by 3-oxoacyl-[acyl-carrier-protein] synthase I: HICON_16430.
Step 3: 3-Ketoglutaryl-[acp] methyl ester => 3-Hydroxyglutaryl-[acp] methyl ester. 3-Ketoglutaryl-[acp] methyl ester + NADPH + H+ <=> 3-Hydroxyglutaryl-[acp] methyl ester + NADP+ (R10116, EC 1.1.1.100). Catalysed by 3-oxoacyl-[acyl-carrier protein] reductase: HICON_13180.
Step 4: 3-Hydroxyglutaryl-[acp] methyl ester => Enoylglutaryl-[acp] methyl ester. 3-Hydroxyglutaryl-[acp] methyl ester <=> Enoylglutaryl-[acp] methyl ester + H2O (R10117, EC 4.2.1.59). Catalysed by 3-hydroxyacyl-[acyl-carrier-protein] dehydratase: HICON_02240.
Step 5: Enoylglutaryl-[acp] methyl ester => Glutaryl-[acp] methyl ester. Enoylglutaryl-[acp] methyl ester + NADPH + H+ <=> Glutaryl-[acp] methyl ester + NADP+ (R10118, EC 1.3.1.10). Catalysed by enoyl-[acyl-carrier protein] reductase I: HICON_13570.
Step 6: Glutaryl-[acp] methyl ester => 3-Ketopimeloyl-[acp] methyl ester. Glutaryl-[acp] methyl ester + Malonyl-[acyl-carrier protein] <=> 3-Ketopimeloyl-[acp] methyl ester + CO2 + Acyl-carrier protein (R10119, EC 2.3.1.41). Catalysed by 3-oxoacyl-[acyl-carrier-protein] synthase I: HICON_16430.
Step 7: 3-Ketopimeloyl-[acp] methyl ester => 3-Hydroxypimeloyl-[acp] methyl ester. 3-Ketopimeloyl-[acp] methyl ester + NADPH + H+ <=> 3-Hydroxypimeloyl-[acp] methyl ester + NADP+ (R10120, EC 1.1.1.100). Catalysed by 3-oxoacyl-[acyl-carrier protein] reductase: HICON_13180.
Step 8: 3-Hydroxypimeloyl-[acp] methyl ester => Enoylpimeloyl-[acp] methyl ester. 3-Hydroxypimeloyl-[acp] methyl ester <=> Enoylpimeloyl-[acp] methyl ester + H2O (R10121, EC 4.2.1.59). Catalysed by 3-hydroxyacyl-[acyl-carrier-protein] dehydratase: HICON_02240.
Step 9: Enoylpimeloyl-[acp] methyl ester => Pimeloyl-[acyl-carrier protein] methyl ester. Enoylpimeloyl-[acp] methyl ester + NADPH + H+ <=> Pimeloyl-[acyl-carrier protein] methyl ester + NADP+ (R10122, EC 1.3.1.10). Catalysed by enoyl-[acyl-carrier protein] reductase I: HICON_13570.
Step 10: Pimeloyl-[acyl-carrier protein] methyl ester => Pimeloyl-[acyl-carrier protein]. Pimeloyl-[acyl-carrier protein] methyl ester + H2O <=> Pimeloyl-[acyl-carrier protein] + Methanol (R09725, EC 3.1.1.85). Catalysed by pimeloyl-[acyl-carrier protein] methyl ester esterase: HICON_16260.

[Tetrahydrofolate biosynthesis, GTP => THF (module M00126, complete in this genome)]
Step 1: GTP => Formamidopyrimidine nucleoside triphosphate. GTP + H2O <=> Formamidopyrimidine nucleoside triphosphate (R00428, EC 3.5.4.16). Catalysed by GTP cyclohydrolase IA: HICON_17440.
Step 2: Formamidopyrimidine nucleoside triphosphate => 2,5-Diaminopyrimidine nucleoside triphosphate. Formamidopyrimidine nucleoside triphosphate + H2O <=> 2,5-Diaminopyrimidine nucleoside triphosphate + Formate (R05046, EC 3.5.4.16). Catalysed by GTP cyclohydrolase IA: HICON_17440.
Step 3: 2,5-Diaminopyrimidine nucleoside triphosphate <=> 2,5-Diamino-6-(5'-triphosphoryl-3',4'-trihydroxy-2'-oxopentyl)-amino-4-oxopyrimidine (R05048, EC 3.5.4.16). Catalysed by GTP cyclohydrolase IA: HICON_17440.
Step 4: 2,5-Diamino-6-(5'-triphosphoryl-3',4'-trihydroxy-2'-oxopentyl)-amino-4-oxopyrimidine => 7,8-Dihydroneopterin 3'-triphosphate. 7,8-Dihydroneopterin 3'-triphosphate + H2O <=> 2,5-Diamino-6-(5'-triphosphoryl-3',4'-trihydroxy-2'-oxopentyl)-amino-4-oxopyrimidine (R04639, EC 3.5.4.16). Catalysed by GTP cyclohydrolase IA: HICON_17440.
Step 5: 7,8-Dihydroneopterin 3'-triphosphate => Dihydroneopterin phosphate. 7,8-Dihydroneopterin 3'-triphosphate + H2O <=> Dihydroneopterin phosphate + Diphosphate (R04638, EC 3.6.1.67). Catalysed by dihydroneopterin triphosphate diphosphatase: HICON_11600.
Step 6: Dihydroneopterin phosphate => 7,8-Dihydroneopterin. Reaction R04621. No gene is listed for this step.
Step 7: 7,8-Dihydroneopterin => 6-(Hydroxymethyl)-7,8-dihydropterin. 7,8-Dihydroneopterin <=> Glycolaldehyde + 6-(Hydroxymethyl)-7,8-dihydropterin (R03504, EC 4.1.2.25). Catalysed by 7,8-dihydroneopterin aldolase/epimerase/oxygenase: HICON_12080.
Step 8: 6-(Hydroxymethyl)-7,8-dihydropterin => 6-Hydroxymethyl-7,8-dihydropterin diphosphate. ATP + 6-(Hydroxymethyl)-7,8-dihydropterin <=> AMP + 6-Hydroxymethyl-7,8-dihydropterin diphosphate (R03503, EC 2.7.6.3). Catalysed by 2-amino-4-hydroxy-6-hydroxymethyldihydropteridine diphosphokinase: HICON_03400.
Step 9: From the product of step 7: 6-(Hydroxymethyl)-7,8-dihydropterin => Dihydropteroate. 6-(Hydroxymethyl)-7,8-dihydropterin + 4-Aminobenzoate <=> Dihydropteroate + H2O (R03066, EC 2.5.1.15). Catalysed by dihydropteroate synthase: HICON_17600.
Step 10: From the product of step 8: 6-Hydroxymethyl-7,8-dihydropterin diphosphate => Dihydropteroate. 6-Hydroxymethyl-7,8-dihydropterin diphosphate + 4-Aminobenzoate <=> Diphosphate + Dihydropteroate (R03067, EC 2.5.1.15). Catalysed by dihydropteroate synthase: HICON_17600.
Step 11: Dihydropteroate => Dihydrofolate. ATP + Dihydropteroate + L-Glutamate <=> ADP + Orthophosphate + Dihydrofolate (R02237, EC 6.3.2.12, 6.3.2.17). Catalysed by dihydrofolate synthase / folylpolyglutamate synthase: HICON_14960.
Step 12: Dihydrofolate <=> Tetrahydrofolate. Tetrahydrofolate + NAD+ <=> Dihydrofolate + NADH + H+ (R00936, EC 1.5.1.3). Catalysed by dihydrofolate reductase: HICON_05030. Alternatively: Tetrahydrofolate + NADP+ <=> Dihydrofolate + NADPH + H+ (R00939, EC 1.5.1.3). Catalysed by dihydrofolate reductase: HICON_05030.

[Pyrimidine ribonucleotide biosynthesis, UMP => UDP/UTP,CDP/CTP (module M00052, complete in this genome)]
Step 1: UMP <=> UDP. ATP + UMP <=> ADP + UDP (R00158, EC 2.7.4.22). Catalysed by uridylate kinase: HICON_02220.
Step 2: UDP <=> UTP. ATP + UDP <=> ADP + UTP (R00156, EC 2.7.4.6). Catalysed by nucleoside-diphosphate kinase: HICON_05260.
Step 3: UTP => CTP. ATP + UTP + Ammonia <=> ADP + Orthophosphate + CTP (R00571, EC 6.3.4.2). Catalysed by CTP synthase: HICON_02120. Alternatively: ATP + UTP + L-Glutamine + H2O <=> ADP + Orthophosphate + CTP + L-Glutamate (R00573, EC 6.3.4.2). Catalysed by CTP synthase: HICON_02120.
Step 4: CTP <=> CDP. ATP + CDP <=> ADP + CTP (R00570, EC 2.7.4.6). Catalysed by nucleoside-diphosphate kinase: HICON_05260.

[Coenzyme A biosynthesis, pantothenate => CoA (module M00120, complete in this genome)]
Step 1: Pantothenate => D-4'-Phosphopantothenate. ATP + Pantothenate <=> ADP + D-4'-Phosphopantothenate (R03018, EC 2.7.1.33). Catalysed by type I pantothenate kinase: HICON_07660.
Step 2: D-4'-Phosphopantothenate => (R)-4'-Phosphopantothenoyl-L-cysteine. CTP + D-4'-Phosphopantothenate + L-Cysteine <=> CMP + Diphosphate + (R)-4'-Phosphopantothenoyl-L-cysteine (R04231, EC 6.3.2.5). Catalysed by phosphopantothenoylcysteine decarboxylase / phosphopantothenate---cysteine ligase: HICON_04460.
Step 3: (R)-4'-Phosphopantothenoyl-L-cysteine => Pantetheine 4'-phosphate. (R)-4'-Phosphopantothenoyl-L-cysteine <=> Pantetheine 4'-phosphate + CO2 (R03269, EC 4.1.1.36). Catalysed by phosphopantothenoylcysteine decarboxylase / phosphopantothenate---cysteine ligase: HICON_04460.
Step 4: Pantetheine 4'-phosphate => Dephospho-CoA. ATP + Pantetheine 4'-phosphate <=> Diphosphate + Dephospho-CoA (R03035, EC 2.7.7.3). Catalysed by pantetheine-phosphate adenylyltransferase: HICON_07450.
Step 5: Dephospho-CoA => CoA. ATP + Dephospho-CoA <=> ADP + CoA (R00130, EC 2.7.1.24). Catalysed by dephospho-CoA kinase: HICON_05120.

[Biotin biosynthesis, pimeloyl-ACP/CoA => biotin (module M00123, complete in this genome)]
Step 1: Pimeloyl-[acyl-carrier protein] => 8-Amino-7-oxononanoate. Pimeloyl-[acyl-carrier protein] + L-Alanine <=> 8-Amino-7-oxononanoate + Acyl-carrier protein + CO2 (R10124, EC 2.3.1.47). Catalysed by 8-amino-7-oxononanoate synthase: HICON_16250.
Step 2: New starting compound: Pimeloyl-CoA => 8-Amino-7-oxononanoate. Pimeloyl-CoA + L-Alanine <=> 8-Amino-7-oxononanoate + CoA + CO2 (R03210, EC 2.3.1.47). Catalysed by 8-amino-7-oxononanoate synthase: HICON_16250.
Step 3: 8-Amino-7-oxononanoate => 7,8-Diaminononanoate. S-Adenosyl-L-methionine + 8-Amino-7-oxononanoate <=> S-Adenosyl-4-methylthio-2-oxobutanoate + 7,8-Diaminononanoate (R03231, EC 2.6.1.62). Catalysed by adenosylmethionine---8-amino-7-oxononanoate aminotransferase: HICON_16240.
Step 4: 7,8-Diaminononanoate => Dethiobiotin. ATP + 7,8-Diaminononanoate + CO2 <=> ADP + Orthophosphate + Dethiobiotin (R03182, EC 6.3.3.3). Catalysed by dethiobiotin synthetase: HICON_16280, HICON_17420.
Step 5: Dethiobiotin => Biotin. Dethiobiotin + Sulfur donor + 2 S-Adenosyl-L-methionine + 2 e- + 2 H+ <=> Biotin + 2 L-Methionine + 2 5'-Deoxyadenosine (R01078, EC 2.8.1.6). Catalysed by biotin synthase: HICON_03900.

[Molybdenum cofactor biosynthesis, GTP => molybdenum cofactor (module M00880, complete in this genome)]
Step 1: GTP => (8S)-3',8-Cyclo-7,8-dihydroguanosine 5'-triphosphate. GTP + S-Adenosyl-L-methionine + Reduced acceptor <=> (8S)-3',8-Cyclo-7,8-dihydroguanosine 5'-triphosphate + 5'-Deoxyadenosine + L-Methionine + Acceptor (R09394, EC 4.1.99.22). Catalysed by GTP 3',8-cyclase: HICON_14270.
Step 2: (8S)-3',8-Cyclo-7,8-dihydroguanosine 5'-triphosphate => Precursor Z. (8S)-3',8-Cyclo-7,8-dihydroguanosine 5'-triphosphate + H2O <=> Precursor Z + Diphosphate (R11372, EC 4.6.1.17). Catalysed by cyclic pyranopterin monophosphate synthase: HICON_14280.
Step 3: Precursor Z => Molybdopterin. Precursor Z + 2 Thiocarboxy-[sulfur-carrier protein] <=> Molybdopterin + 2 Sulfur-carrier protein (R09395, EC 2.8.1.12). Catalysed by molybdopterin synthase catalytic subunit: HICON_14300.
Step 4: Molybdopterin => Adenylated molybdopterin. ATP + Molybdopterin <=> Diphosphate + Adenylated molybdopterin (R09726, EC 2.7.7.75). Catalysed by molybdopterin adenylyltransferase: HICON_11380.
Step 5: Adenylated molybdopterin => Molybdoenzyme molybdenum cofactor. Adenylated molybdopterin + Molybdate <=> Molybdoenzyme molybdenum cofactor + AMP + H2O (R09735, EC 2.10.1.1). Catalysed by molybdopterin molybdotransferase: HICON_17450.

[Adenine ribonucleotide biosynthesis, IMP => ADP,ATP (module M00049, complete in this genome)]
Step 1: IMP => N6-(1,2-Dicarboxyethyl)-AMP. GTP + IMP + L-Aspartate <=> GDP + Orthophosphate + N6-(1,2-Dicarboxyethyl)-AMP (R01135, EC 6.3.4.4). Catalysed by adenylosuccinate synthase: HICON_00660.
Step 2: N6-(1,2-Dicarboxyethyl)-AMP => AMP. N6-(1,2-Dicarboxyethyl)-AMP <=> Fumarate + AMP (R01083, EC 4.3.2.2). Catalysed by adenylosuccinate lyase: HICON_07590.
Step 3: AMP => ADP. ATP + AMP <=> 2 ADP (R00127, EC 2.7.4.3). Catalysed by adenylate kinase: HICON_11250.
Step 4: ADP => ATP. ATP + NDP <=> ADP + Nucleoside triphosphate (R00331, EC 2.7.4.6). Catalysed by nucleoside-diphosphate kinase: HICON_05260.

[Lipoic acid biosynthesis, plants and bacteria, octanoyl-ACP => dihydrolipoyl-E2/H (module M00881, complete in this genome)]
Step 1: Octanoyl-[acp] => [Lipoyl-carrier protein E2]-N6-octanoyl-L-lysine. Octanoyl-[acp] + Lipoyl-carrier protein E2 <=> [Lipoyl-carrier protein E2]-N6-octanoyl-L-lysine + Acyl-carrier protein (R12427, EC 2.3.1.181). Catalysed by lipoyl(octanoyl) transferase: HICON_03120.
Step 2: [Lipoyl-carrier protein E2]-N6-octanoyl-L-lysine => Enzyme N6-(dihydrolipoyl)lysine. [Lipoyl-carrier protein E2]-N6-octanoyl-L-lysine + [Fe-S] cluster scaffold protein carrying a [4Fe-4S]2+ cluster + 2 S-Adenosyl-L-methionine + 2 Reduced [2Fe-2S] ferredoxin + 8 H+ <=> Enzyme N6-(dihydrolipoyl)lysine + [Fe-S] cluster scaffold protein + 2 Hydrogen sulfide + 4 Fe2+ + 2 L-Methionine + 2 5'-Deoxyadenosine + 2 Oxidized [2Fe-2S] ferredoxin (R12423, EC 2.8.1.8). Catalysed by lipoyl synthase: HICON_03110.
Step 3: From the substrate of step 1: Octanoyl-[acp] => [Glycine cleavage system H]-N6-octanoyl-L-lysine. Octanoyl-[acp] + Glycine cleavage system H <=> [Glycine cleavage system H]-N6-octanoyl-L-lysine + Acyl-carrier protein (R12428, EC 2.3.1.181). Catalysed by lipoyl(octanoyl) transferase: HICON_03120.
Step 4: [Glycine cleavage system H]-N6-octanoyl-L-lysine => Dihydrolipoylprotein. [Glycine cleavage system H]-N6-octanoyl-L-lysine + [Fe-S] cluster scaffold protein carrying a [4Fe-4S]2+ cluster + 2 S-Adenosyl-L-methionine + 2 Reduced [2Fe-2S] ferredoxin + 8 H+ <=> Dihydrolipoylprotein + [Fe-S] cluster scaffold protein + 2 Hydrogen sulfide + 4 Fe2+ + 2 L-Methionine + 2 5'-Deoxyadenosine + 2 Oxidized [2Fe-2S] ferredoxin (R12424, EC 2.8.1.8). Catalysed by lipoyl synthase: HICON_03110.

[Riboflavin biosynthesis, plants and bacteria, GTP => riboflavin/FMN/FAD (module M00125, partly present)]
Step 1: GTP => 2,5-Diamino-6-(5-phospho-D-ribosylamino)pyrimidin-4(3H)-one. GTP + 4 H2O <=> Formate + 2,5-Diamino-6-(5-phospho-D-ribosylamino)pyrimidin-4(3H)-one + 2 Orthophosphate (R00425, EC 3.5.4.25). Catalysed by GTP cyclohydrolase II: HICON_12640.
Step 2: 2,5-Diamino-6-(5-phospho-D-ribosylamino)pyrimidin-4(3H)-one => 5-Amino-6-(5'-phosphoribosylamino)uracil. 2,5-Diamino-6-(5-phospho-D-ribosylamino)pyrimidin-4(3H)-one + H2O <=> 5-Amino-6-(5'-phosphoribosylamino)uracil + Ammonia (R03459, EC 3.5.4.26). Catalysed by diaminohydroxyphosphoribosylaminopyrimidine deaminase / 5-amino-6-(5-phosphoribosylamino)uracil reductase: HICON_04560.
Step 3: 5-Amino-6-(5'-phosphoribosylamino)uracil => 5-Amino-6-(5'-phospho-D-ribitylamino)uracil. 5-Amino-6-(5'-phospho-D-ribitylamino)uracil + NADP+ <=> 5-Amino-6-(5'-phosphoribosylamino)uracil + NADPH + H+ (R03458, EC 1.1.1.193). Catalysed by diaminohydroxyphosphoribosylaminopyrimidine deaminase / 5-amino-6-(5-phosphoribosylamino)uracil reductase: HICON_04560.
Step 4: 5-Amino-6-(5'-phospho-D-ribitylamino)uracil => 5-Amino-6-(1-D-ribitylamino)uracil. Reaction R07280. No gene is listed for this step.
Step 5: New starting compound: D-Ribulose 5-phosphate => L-3,4-Dihydroxybutan-2-one 4-phosphate. D-Ribulose 5-phosphate <=> L-3,4-Dihydroxybutan-2-one 4-phosphate + Formate (R07281, EC 4.1.99.12). Catalysed by 3,4-dihydroxy 2-butanone 4-phosphate synthase: HICON_06360.
Step 6: 5-Amino-6-(1-D-ribitylamino)uracil + L-3,4-Dihydroxybutan-2-one 4-phosphate => 6,7-Dimethyl-8-(D-ribityl)lumazine. 5-Amino-6-(1-D-ribitylamino)uracil + L-3,4-Dihydroxybutan-2-one 4-phosphate <=> 6,7-Dimethyl-8-(D-ribityl)lumazine + 2 H2O + Orthophosphate (R04457, EC 2.5.1.78). Catalysed by 6,7-dimethyl-8-ribityllumazine synthase: HICON_17890.
Step 7: 6,7-Dimethyl-8-(D-ribityl)lumazine => Riboflavin. 2 6,7-Dimethyl-8-(D-ribityl)lumazine <=> Riboflavin + 5-Amino-6-(1-D-ribitylamino)uracil (R00066, EC 2.5.1.9). Catalysed by riboflavin synthase: HICON_00430.
Step 8: Riboflavin => FMN. ATP + Riboflavin <=> ADP + FMN (R00549, EC 2.7.1.26). Catalysed by riboflavin kinase / FMN adenylyltransferase: HICON_04360.
Step 9: FMN => FAD. ATP + FMN <=> Diphosphate + FAD (R00161, EC 2.7.7.2). Catalysed by riboflavin kinase / FMN adenylyltransferase: HICON_04360.

[Menaquinone biosynthesis, chorismate (+ polyprenyl-PP) => menaquinol (module M00116, partly present)]
Step 1: Chorismate <=> Isochorismate (R01717, EC 5.4.4.2). Catalysed by menaquinone-specific isochorismate synthase: HICON_11900.
Step 2: Isochorismate => 2-Succinyl-5-enolpyruvyl-6-hydroxy-3-cyclohexene-1-carboxylate. Isochorismate + 2-Oxoglutarate <=> 2-Succinyl-5-enolpyruvyl-6-hydroxy-3-cyclohexene-1-carboxylate + CO2 (R08165, EC 2.2.1.9). Catalysed by 2-succinyl-5-enolpyruvyl-6-hydroxy-3-cyclohexene-1-carboxylate synthase: HICON_11910.
Step 3: 2-Succinyl-5-enolpyruvyl-6-hydroxy-3-cyclohexene-1-carboxylate => (1R,6R)-6-Hydroxy-2-succinylcyclohexa-2,4-diene-1-carboxylate. 2-Succinyl-5-enolpyruvyl-6-hydroxy-3-cyclohexene-1-carboxylate <=> (1R,6R)-6-Hydroxy-2-succinylcyclohexa-2,4-diene-1-carboxylate + Pyruvate (R08166, EC 4.2.99.20). Catalysed by 2-succinyl-6-hydroxy-2,4-cyclohexadiene-1-carboxylate synthase: HICON_11920.
Step 4: (1R,6R)-6-Hydroxy-2-succinylcyclohexa-2,4-diene-1-carboxylate => 2-Succinylbenzoate. 2-Succinylbenzoate + H2O <=> (1R,6R)-6-Hydroxy-2-succinylcyclohexa-2,4-diene-1-carboxylate (R04031, EC 4.2.1.113). Catalysed by o-succinylbenzoate synthase: HICON_04310.
Step 5: 2-Succinylbenzoate => 2-Succinylbenzoyl-CoA. ATP + 2-Succinylbenzoate + CoA <=> AMP + Diphosphate + 2-Succinylbenzoyl-CoA (R04030, EC 6.2.1.26). Catalysed by o-succinylbenzoate---CoA ligase: HICON_12810.
Step 6: 2-Succinylbenzoyl-CoA => 1,4-Dihydroxy-2-naphthoyl-CoA. 2-Succinylbenzoyl-CoA <=> 1,4-Dihydroxy-2-naphthoyl-CoA + H2O (R07263, EC 4.1.3.36). Catalysed by naphthoate synthase: HICON_04320.
Step 7: 1,4-Dihydroxy-2-naphthoyl-CoA => 1,4-Dihydroxy-2-naphthoate. 1,4-Dihydroxy-2-naphthoyl-CoA + H2O <=> 1,4-Dihydroxy-2-naphthoate + CoA (R07262, EC 3.1.2.28). Catalysed by 1,4-dihydroxy-2-naphthoyl-CoA hydrolase: HICON_01320.
Step 8: 1,4-Dihydroxy-2-naphthoate + all-trans-Polyprenyl diphosphate => Demethylmenaquinol. all-trans-Polyprenyl diphosphate + 1,4-Dihydroxy-2-naphthoate <=> Demethylmenaquinol + Diphosphate + CO2 (R10757, EC 2.5.1.74). Catalysed by 1,4-dihydroxy-2-naphthoate polyprenyltransferase: HICON_09080.
Step 9: Demethylmenaquinol => Menaquinol. Reaction R09736. No gene is listed for this step.

[De novo pyrimidine biosynthesis, glutamine (+ PRPP) => UMP (module M00051, partly present)]
Step 1: L-Glutamine => Carbamoyl phosphate. Reaction R00575. No gene is listed for this step.
Step 2: Carbamoyl phosphate => N-Carbamoyl-L-aspartate. Reaction R01397. No gene is listed for this step.
Step 3: N-Carbamoyl-L-aspartate => (S)-Dihydroorotate. Reaction R01993. No gene is listed for this step.
Step 4: (S)-Dihydroorotate => Orotate. (S)-Dihydroorotate + Quinone <=> Orotate + Hydroquinone (R01868, EC 1.3.5.2). Catalysed by dihydroorotate dehydrogenase: HICON_17180.
Step 5: Orotate + 5-Phospho-alpha-D-ribose 1-diphosphate => Orotidine 5'-phosphate. Orotidine 5'-phosphate + Diphosphate <=> Orotate + 5-Phospho-alpha-D-ribose 1-diphosphate (R01870, EC 2.4.2.10). Catalysed by orotate phosphoribosyltransferase: HICON_12010.
Step 6: Orotidine 5'-phosphate => UMP. Orotidine 5'-phosphate <=> UMP + CO2 (R00965, EC 4.1.1.23). Catalysed by orotidine-5'-phosphate decarboxylase: HICON_14580.

[C1-unit interconversion, prokaryotes (module M00140, partly present)]
Step 1: Tetrahydrofolate => 5,10-Methylenetetrahydrofolate. 5,10-Methylenetetrahydrofolate + Glycine + H2O <=> Tetrahydrofolate + L-Serine (R00945, EC 2.1.2.1). Catalysed by glycine hydroxymethyltransferase: HICON_05130.
Step 2: 5,10-Methylenetetrahydrofolate <=> 5,10-Methenyltetrahydrofolate. 5,10-Methylenetetrahydrofolate + NADP+ <=> 5,10-Methenyltetrahydrofolate + NADPH (R01220, EC 1.5.1.5). Catalysed by methylenetetrahydrofolate dehydrogenase (NADP+) / methenyltetrahydrofolate cyclohydrolase: HICON_06890.
Step 3: 5,10-Methenyltetrahydrofolate <=> 10-Formyltetrahydrofolate. 5,10-Methenyltetrahydrofolate + H2O <=> 10-Formyltetrahydrofolate + H+ (R01655, EC 3.5.4.9). Catalysed by methylenetetrahydrofolate dehydrogenase (NADP+) / methenyltetrahydrofolate cyclohydrolase: HICON_06890.
Step 4: 10-Formyltetrahydrofolate => Tetrahydrofolate. Reaction R00943. No gene is listed for this step.

[Thiamine biosynthesis, archaea, AIR (+ NAD+) => TMP/TPP (module M00896, partly present)]
Step 1: Glycine + NAD+ => ADP-5-ethyl-4-methylthiazole-2-carboxylate. Reaction R12026. No gene is listed for this step.
Step 2: ADP-5-ethyl-4-methylthiazole-2-carboxylate => 2-(2-Carboxy-4-methylthiazol-5-yl)ethyl phosphate. Reaction R10711. No gene is listed for this step.
Step 3: New starting compound: Aminoimidazole ribotide => 4-Amino-2-methyl-5-(phosphooxymethyl)pyrimidine. Reaction R03472. No gene is listed for this step.
Step 4: 4-Amino-2-methyl-5-(phosphooxymethyl)pyrimidine => 4-Amino-5-hydroxymethyl-2-methylpyrimidine diphosphate. ATP + 4-Amino-2-methyl-5-(phosphooxymethyl)pyrimidine <=> ADP + 4-Amino-5-hydroxymethyl-2-methylpyrimidine diphosphate (R04509, EC 2.7.4.7). Catalysed by hydroxymethylpyrimidine/phosphomethylpyrimidine kinase: HICON_09980.
Step 5: 4-Amino-5-hydroxymethyl-2-methylpyrimidine diphosphate + 2-(2-Carboxy-4-methylthiazol-5-yl)ethyl phosphate => Thiamin monophosphate. 4-Amino-5-hydroxymethyl-2-methylpyrimidine diphosphate + 2-(2-Carboxy-4-methylthiazol-5-yl)ethyl phosphate <=> Thiamin monophosphate + Diphosphate + CO2 (R10712, EC 2.5.1.3). Catalysed by thiamine-phosphate pyrophosphorylase: HICON_09970.
Step 6: Thiamin monophosphate => Thiamin diphosphate. ATP + Thiamin monophosphate <=> ADP + Thiamin diphosphate (R00617, EC 2.7.4.16). Catalysed by thiamine-monophosphate kinase: HICON_17870.

[Further reactions]
  Uroporphyrinogen III => Precorrin 2. 2 S-Adenosyl-L-methionine + Uroporphyrinogen III <=> 2 S-Adenosyl-L-homocysteine + Precorrin 2 (R03194, EC 2.1.1.107). Catalysed by uroporphyrin-III C-methyltransferase: HICON_06950.
  L-Glutamate => L-Glutamyl-tRNA(Glu). tRNA(Glu) + L-Glutamate + ATP <=> L-Glutamyl-tRNA(Glu) + Diphosphate + AMP (R05578, EC 6.1.1.17). Catalysed by glutamyl-tRNA synthetase: HICON_11990.
  Protoporphyrin => Heme. Protoporphyrin + Fe2+ <=> Heme + 2 H+ (R00310, EC 4.98.1.1). Catalysed by protoporphyrin/coproporphyrin ferrochelatase: hemH (HICON_01330).
  Adenylyl-[sulfur-carrier protein] => Thiocarboxy-[sulfur-carrier protein]. [Enzyme]-S-sulfanylcysteine + Adenylyl-[sulfur-carrier protein] + Reduced acceptor <=> AMP + Thiocarboxy-[sulfur-carrier protein] + [Enzyme]-cysteine + Acceptor (R07461, EC 2.8.1.4). Catalysed by tRNA uracil 4-sulfurtransferase: HICON_17340.
  Coproporphyrin III => Fe-coproporphyrin III. Fe-coproporphyrin III + 2 H+ <=> Coproporphyrin III + Fe2+ (R11329, EC 4.99.1.9). Catalysed by protoporphyrin/coproporphyrin ferrochelatase: hemH.
  D-Glucose 1-phosphate => UDP-glucose. UTP + D-Glucose 1-phosphate <=> Diphosphate + UDP-glucose (R00289, EC 2.7.7.9). Catalysed by UTP--glucose-1-phosphate uridylyltransferase: galU (HICON_05920).
  2-Oxo-3-hydroxy-4-phosphobutanoate <=> O-Phospho-4-hydroxy-L-threonine. O-Phospho-4-hydroxy-L-threonine + 2-Oxoglutarate <=> 2-Oxo-3-hydroxy-4-phosphobutanoate + L-Glutamate (R05085, EC 2.6.1.52). Catalysed by phosphoserine aminotransferase: HICON_01270.
  Pyridoxine phosphate => Pyridoxal phosphate. Pyridoxine phosphate + Oxygen <=> Hydrogen peroxide + Pyridoxal phosphate (R00278, EC 1.4.3.5). Catalysed by pyridoxamine 5'-phosphate oxidase: HICON_05390.
  L-Valine <=> 3-Methyl-2-oxobutanoic acid. L-Valine + 2-Oxoglutarate <=> 3-Methyl-2-oxobutanoic acid + L-Glutamate (R01214, EC 2.6.1.42). Catalysed by branched-chain amino acid aminotransferase: HICON_01040.
  8-Amino-7-(carboxyamino)nonanoate => Dethiobiotin. 8-Amino-7-(carboxyamino)nonanoate + ATP <=> Dethiobiotin + ADP + Orthophosphate (R12934, EC 6.3.3.3). Catalysed by dethiobiotin synthetase: HICON_16280, HICON_17420.
  D-Ribose 5-phosphate + D-Glyceraldehyde 3-phosphate + L-Glutamine => Pyridoxal phosphate. D-Ribose 5-phosphate + D-Glyceraldehyde 3-phosphate + L-Glutamine <=> Pyridoxal phosphate + L-Glutamate + 3 H2O + Orthophosphate (R10089, EC 4.3.3.6). Catalysed by pyridoxal 5'-phosphate synthase pdxS subunit: HICON_14520; pyridoxal 5'-phosphate synthase pdxT subunit: HICON_14510.
  Chorismate => 4-Amino-4-deoxychorismate. Chorismate + L-Glutamine <=> 4-Amino-4-deoxychorismate + L-Glutamate (R01716, EC 2.6.1.85). Catalysed by para-aminobenzoate synthetase component II: HICON_01230; para-aminobenzoate synthetase component I: HICON_01240.
  4-Amino-4-deoxychorismate => 4-Aminobenzoate. 4-Amino-4-deoxychorismate <=> 4-Aminobenzoate + Pyruvate (R05553, EC 4.1.3.38). Catalysed by 4-amino-4-deoxychorismate lyase: HICON_01250.
  Phylloquinone => Phylloquinol. Phylloquinone + NADH + H+ <=> Phylloquinol + NAD+ (R03816, EC 1.6.5.2). Catalysed by NAD(P)H dehydrogenase (quinone): HICON_16340.
  GTP => 7,8-Dihydroneopterin 3'-triphosphate. GTP + H2O <=> 7,8-Dihydroneopterin 3'-triphosphate + Formate (R00424, EC 3.5.4.16). Catalysed by GTP cyclohydrolase IA: HICON_17440.
  7,8-Dihydroneopterin 3'-triphosphate => 6-Pyruvoyltetrahydropterin. 7,8-Dihydroneopterin 3'-triphosphate <=> 6-Pyruvoyltetrahydropterin + Triphosphate (R04286, EC 4.2.3.12). Catalysed by 6-pyruvoyltetrahydropterin/6-carboxytetrahydropterin synthase: HICON_01060.
  4-Methyl-5-(2-phosphooxyethyl)thiazole + 4-Amino-5-hydroxymethyl-2-methylpyrimidine diphosphate => Thiamin monophosphate. 4-Amino-5-hydroxymethyl-2-methylpyrimidine diphosphate + 4-Methyl-5-(2-phosphooxyethyl)thiazole <=> Diphosphate + Thiamin monophosphate (R03223, EC 2.5.1.3). Catalysed by thiamine-phosphate pyrophosphorylase: HICON_09970.
  Menaquinone => Menaquinol. Menaquinone + H+ + NADH <=> Menaquinol + NAD+ (R02964, EC 1.6.5.2). Catalysed by NAD(P)H dehydrogenase (quinone): HICON_16340.
  NAD+ => NADP+. ATP + NAD+ <=> ADP + NADP+ (R00104, EC 2.7.1.23). Catalysed by NAD+ kinase: HICON_03470.
  Dihydrofolate <=> Folate. Dihydrofolate + NAD+ <=> Folate + NADH + H+ (R02235, EC 1.5.1.3). Catalysed by dihydrofolate reductase: HICON_05030.
  Folate => Tetrahydrofolate. Tetrahydrofolate + 2 NAD+ <=> Folate + 2 NADH + 2 H+ (R00937, EC 1.5.1.3). Catalysed by dihydrofolate reductase: HICON_05030.
  Tetrahydrofolate <=> THF-L-glutamate. ATP + Tetrahydrofolate + L-Glutamate <=> ADP + Orthophosphate + THF-L-glutamate (R00942, EC 6.3.2.17). Catalysed by dihydrofolate synthase / folylpolyglutamate synthase: HICON_14960.
  Folate => Tetrahydrofolate. Tetrahydrofolate + 2 NADP+ <=> Folate + 2 NADPH + 2 H+ (R00940, EC 1.5.1.3). Catalysed by dihydrofolate reductase: HICON_05030.
  Dihydrofolate <=> Folate. Dihydrofolate + NADP+ <=> Folate + NADPH + H+ (R02236, EC 1.5.1.3). Catalysed by dihydrofolate reductase: HICON_05030.
  Thiamine => 5-(2-Hydroxyethyl)-4-methylthiazole + 4-Amino-5-hydroxymethyl-2-methylpyrimidine. Thiamine + H2O <=> 4-Amino-5-hydroxymethyl-2-methylpyrimidine + 5-(2-Hydroxyethyl)-4-methylthiazole + H+ (R02133, EC 3.5.99.2). Catalysed by thiaminase (transcriptional activator TenA): HICON_11180.
  4-Amino-5-hydroxymethyl-2-methylpyrimidine => 4-Amino-2-methyl-5-(phosphooxymethyl)pyrimidine. ATP + 4-Amino-5-hydroxymethyl-2-methylpyrimidine <=> ADP + 4-Amino-2-methyl-5-(phosphooxymethyl)pyrimidine (R03471, EC 2.7.1.49). Catalysed by hydroxymethylpyrimidine/phosphomethylpyrimidine kinase: HICON_09980.
  5-(2-Hydroxyethyl)-4-methylthiazole => 4-Methyl-5-(2-phosphooxyethyl)thiazole. ATP + 5-(2-Hydroxyethyl)-4-methylthiazole <=> ADP + 4-Methyl-5-(2-phosphooxyethyl)thiazole (R04448, EC 2.7.1.50). Catalysed by hydroxyethylthiazole kinase: HICON_09990.
  Enzyme N6-(dihydrolipoyl)lysine <=> Enzyme N6-(lipoyl)lysine. Enzyme N6-(dihydrolipoyl)lysine + NAD+ <=> Enzyme N6-(lipoyl)lysine + NADH + H+ (R07618, EC 1.8.1.4). Catalysed by dihydrolipoyl dehydrogenase: HICON_14660.
  L-Methionine => S-Adenosyl-L-methionine. Orthophosphate + Diphosphate + S-Adenosyl-L-methionine <=> ATP + L-Methionine + H2O (R00177, EC 2.5.1.6). Catalysed by S-adenosylmethionine synthetase: HICON_01220.
  L-Cysteine => [Enzyme]-S-sulfanylcysteine. [Enzyme]-cysteine + L-Cysteine <=> [Enzyme]-S-sulfanylcysteine + L-Alanine (R07460, EC 2.8.1.7). Catalysed by cysteine desulfurase: HICON_10990.
  7,8-Dihydrobiopterin => Tetrahydrobiopterin. Tetrahydrobiopterin + NADP+ <=> 7,8-Dihydrobiopterin + NADPH + H+ (R11765, EC 1.5.1.3). Catalysed by dihydrofolate reductase: HICON_05030.
  THF-polyglutamate <=> THF-polyglutamate. ATP + THF-polyglutamate(n) + L-Glutamate <=> ADP + Orthophosphate + THF-polyglutamate(n+1) (R04241, EC 6.3.2.17). Catalysed by dihydrofolate synthase / folylpolyglutamate synthase: HICON_14960.

[Modules complete in this genome]
  Tetrahydrofolate biosynthesis, GTP => THF (M00126)
  Adenine ribonucleotide biosynthesis, IMP => ADP,ATP (M00049)
  Pyrimidine ribonucleotide biosynthesis, UMP => UDP/UTP,CDP/CTP (M00052)
  Coenzyme A biosynthesis, pantothenate => CoA (M00120)
  Biotin biosynthesis, pimeloyl-ACP/CoA => biotin (M00123)
  Pimeloyl-ACP biosynthesis, BioC-BioH pathway, malonyl-ACP => pimeloyl-ACP (M00572)
  Lipoic acid biosynthesis, plants and bacteria, octanoyl-ACP => dihydrolipoyl-E2/H (M00881)
  Molybdenum cofactor biosynthesis, GTP => molybdenum cofactor (M00880)
  Pyridoxal phosphate biosynthesis, R5P + glyceraldehyde-3P + glutamine => pyridoxal-P (M00916)
